Methionine Metabolism in an organism or community that the file does not name
Subsystem of jmc_SalMet (jeremymchacon/comets_protocols), a genome-scale metabolic model of an organism or community that the file does not name. It holds 7 reactions.
The model file names no subsystems; reactions are grouped by the subsystem or pathway that their identifiers have in BiGG, VMH, KEGG or MetaCyc, so a group may be only a fragment of its pathway.

- S-Adenosyl-L-homocysteine + H2O => S-Ribosyl-L-homocysteine + Adenine in the cytosol. S-adenosylhomocysteine nucleosidase (EC 3.2.2.9), no gene assigned.
- S-Ribosyl-L-homocysteine => 4,5-dihydroxy-2,3-pentanedione + hcys-L in the cytosol. S-ribosylhomocysteine cleavage enzyme (EC 4.4.1.21), no gene assigned.
- hcys-L + 5-Methyltetrahydrofolate => H+ + met-L + 5,6,7,8-Tetrahydrofolate in the cytosol. Methionine synthase (EC 2.1.1.13), no gene assigned.
- ATP C10H12N5O13P3 + H2O + met-L => S-Adenosyl-L-methionine + Phosphate + Diphosphate in the cytosol. Methionine adenosyltransferase (EC 2.5.1.6), no gene assigned.
- hom-L + Succinyl-CoA => O-Succinyl-L-homoserine + CoA in the cytosol. Homoserine O-succinyltransferase (EC 2.3.1.46), no gene assigned.
- cys-L + O-Succinyl-L-homoserine => cyst-L + H+ + Succinate in the cytosol. O-succinylhomoserine lyase (L-cysteine) (EC 2.5.1.48), no gene assigned.
- cyst-L + H2O => hcys-L + Ammonium + Pyruvate in the cytosol. Cystathionine b-lyase (EC 4.4.1.8), no gene assigned.